Fructose and mannose metabolism in Enterococcus faecium E1636
Subsystem of AGORA2 Enterococcus faecium E1636, a genome-scale metabolic model of Enterococcus faecium E1636, version 2.01. It holds 25 reactions and 47 genes.

- ATP + Erythritol ⇌ ADP + D-Erythritol 4-phosphate in the cytosol. ATP:erythritol 4-phosphotransferase, encoded by EFME1636_RS15290 or WP_002317520.1.
- ATP + L-fucose → ADP + L-Fucose 1-phosphate + H+ in the cytosol. Fucokinase (EC 2.7.1.52), encoded by WP_002297537.1 or EFME1636_RS05200 or EFME1636_RS07435. MetaNetX MNXR99595.
- GTP + H+ + D-Mannose 1-phosphate → GDP-alpha-D-mannose(2-) + Diphosphate in the cytosol. mannose-1-phosphate guanylyltransferase (EC 2.7.7.13), encoded by WP_002299481.1 or WP_002299481.1. Rhea 15232; KEGG R00885; MetaNetX MNXR101375.
- GDP-alpha-D-mannose(2-) + H2O + 2 NAD+ ⇌ GDP-D-mannuronate + 3 H+ + 2 NADH in the cytosol. GDP-D-mannose:NAD+ 6-oxidoreductase (EC 1.1.1.132), encoded by (EFME1636_RS14930 or WP_002299484.1) or (WP_002299484.1 or EFME1636_RS14930). MetaNetX MNXR6837.
- GDP + H+ + D-Mannose 1-phosphate → GDP-alpha-D-mannose(2-) + phosphate in the cytosol. Mannose-1-Phosphate Guanylyltransferase (GDP) (EC 2.7.7.22), encoded by EFME1636_RS14920 or EFME1636_RS14920. Rhea 12908; KEGG R00883; MetaNetX MNXR101376.
- H2O + mannotriose (beta-1,4) ⇌ D-Galactose + Melibiose in the cytosol. Alpha-galactosidase (EC 3.2.1.22), encoded by WP_002330960.1 or EFME1636_RS12140. MetaNetX MNXR79744.
- D-Mannitol + NAD+ ⇌ H+ + D-Mannose + NADH in the cytosol. mannitol:NAD+ 1-oxidoreductase, encoded by E6A31_RS12025 [WP_002286004.1] or WP_002298463.1.
- ATP + D-Mannose → ADP + H+ + D-Mannose 6-phosphate in the cytosol. Hexokinase (D-Mannose:ATP) (EC 2.7.1.1, 2.7.1.7), no gene assigned. Rhea 11031; KEGG R01326; MetaNetX MNXR95795.
- D-Mannose 6-phosphate ⇌ D-Fructose 6-phosphate in the cytosol. Mannose-6-Phosphate Isomerase (EC 5.3.1.8), encoded by WP_002287262.1 or EFME1636_RS14925 or EFME1636_RS10440 or WP_002299482.1. KEGG R01819; MetaNetX MNXR101382.
- ADP + D-Fructose 6-phosphate ⇌ AMP + D-Fructose 1,6-bisphosphate + H+ in the cytosol. ADP:D-fructose-6-phosphate 1-phosphotransferase, encoded by rbsK [WP_002286294.1] or EFME1636_RS10190.
- D-Fructose 6-phosphate + ITP(3-) ⇌ D-Fructose 1,6-bisphosphate + H+ + IDP(3-) in the cytosol. ITP:D-fructose-6-phosphate 1-phosphotransferase, encoded by EFME1636_RS17290 or EFME1636_RS10250 or EFME1636_RS09375 or E6A31_RS02690 [WP_002293834.1].
- D-Fructose 6-phosphate + phosphate → Acetyl phosphate + D-Erythrose 4-phosphate + H2O in the cytosol. D-Fructose-6-phosphate D-erythrose-4-phosphate-lyase (EC 4.1.2.22), encoded by EFME1636_RS04280. MetaNetX MNXR84793.
- NAD+ + D-Sorbitol 6-phosphate ⇌ D-Fructose 6-phosphate + H+ + NADH in the cytosol. sorbitol-6-phosphate dehydrogenase (EC 1.1.1.140), encoded by (EFME1636_RS13940 or WP_002299273.1) or (WP_002299273.1 or EFME1636_RS13940). MetaNetX MNXR84172.
- D-Fructose 6-phosphate + UTP → D-Fructose 1,6-bisphosphate + H+ + UDP in the cytosol. UTP:D-Fructose-6-Phosphate 1-Phosphotransferase, encoded by EFME1636_RS17290 or EFME1636_RS10250 or EFME1636_RS09375 or E6A31_RS02690 [WP_002293834.1]. MetaNetX MNXR105312.
- D-Mannose 1-phosphate ⇌ D-Mannose 6-phosphate in the cytosol. Phosphomannomutase (EC 5.4.2.8), encoded by EFME1636_RS14975 or EFME1636_RS04185 or WP_002286679.1. Rhea 11143; KEGG R01818; MetaNetX MNXR101729.
- L-Rhamnose ⇌ L-Rhamnulose in the cytosol. L-rhamnose isomerase (EC 5.3.1.14), encoded by (EFME1636_RS09440 or WP_002298314.1) or (EFME1636_RS09440 or WP_002298314.1). MetaNetX MNXR4630.
- ATP + L-Rhamnulose → ADP + H+ + L-Rhamnulose 1-phosphate in the cytosol. rhamnulokinase (EC 2.7.1.5), encoded by WP_002298315.1 or EFME1636_RS09445. MetaNetX MNXR4631.
- L-Rhamnulose 1-phosphate ⇌ Dihydroxyacetone phosphate + (S)-lactaldehyde in the cytosol. Rhamnulose-1-phosphate aldolase (EC 4.1.2.19), encoded by (WP_002288248.1 or EFME1636_RS09435) or EFME1636_RS04280. MetaNetX MNXR84117.
- D-Fructose 1-phosphate ⇌ Dihydroxyacetone phosphate + D-Glyceraldehyde in the cytosol. D-Fructose 1-Phosphate D-Glyceraldehyde-3-Phosphate-Lyase (EC 4.1.2.13), encoded by EFME1636_RS12600 or EFME1636_RS15860. Rhea 30854; KEGG R02568; MetaNetX MNXR99460.
- ATP + D-Glyceraldehyde → ADP + Glyceraldehyde 3-phosphate + H+ in the cytosol. Triokinase (EC 2.7.1.28), encoded by WP_002318025.1 or EFME1636_RS12045 or EFME1636_RS17590. KEGG R01059; MetaNetX MNXR104940.
- H2O + NAD+ + Salicylaldehyde ⇌ 2 H+ + NADH + Salicylic acid, o-Hydroxybenzoic acid in the cytosol. salicylaldehyde:NAD+ oxidoreductase, encoded by E6A31_RS02070 [WP_002286873.1] or EFME1636_RS07125.
- D-glucose ⇌ D-Fructose in the cytosol. xylose isomerase (EC 5.3.1.5), encoded by (EFME1636_RS13600 or WP_002299156.1) or (E6A31_RS08105 [WP_002288574.1] or EFME1636_RS05655). MetaNetX MNXR93649.
- ATP + D-Fructose → ADP + D-Fructose 6-phosphate + H+ in the cytosol. Hexokinase (D-Fructose:ATP) (EC 2.7.1.1, 2.7.1.4), no gene assigned. KEGG R00867; MetaNetX MNXR100614.
- ATP + D-Fructose → ADP + D-Fructose 1-phosphate + H+ in the cytosol. Ketohexokinase (EC 2.7.1.3), encoded by EFME1636_RS10955. Rhea 18148; KEGG R00866; MetaNetX MNXR100936.
- D-Tagatose 6-phosphate + UTP ⇌ H+ + D-Tagatose 1,6-biphosphate + UDP in the cytosol. UTP:D-Tagatose 6-phosphate 1-phosphotransferase, encoded by EFME1636_RS09375 or EFME1636_RS10250 or E6A31_RS02690 [WP_002293834.1] or EFME1636_RS17290.